Biosynthesis of secondary metabolites - Cysteiniphilum sp. QT6929 (part 1 of 2)
KEGG pathway cys01110
Organism: Cysteiniphilum sp. QT6929 (Prokaryotes > Bacteria > other Gammaproteobacteria > Cysteiniphilum)
Genes are placed on KEGG's reference pathway by orthology. The organism may not use every step.
Class: Pathway map

## Valine/isoleucine biosynthesis, pyruvate => valine / 2-oxobutanoate => isoleucine (module M00019, complete in this genome)
1. Pyruvate <=> (S)-2-Acetolactate. (S)-2-Acetolactate + CO2 <=> 2 Pyruvate (R00226, EC 2.2.1.6). Catalysed by acetolactate synthase I/II/III large subunit: ilvB (NYP54_09130); acetolactate synthase I/III small subunit: NYP54_09135.
2. (S)-2-Acetolactate <=> 3-Hydroxy-3-methyl-2-oxobutanoic acid (R05071, EC 1.1.1.86). Catalysed by ketol-acid reductoisomerase: NYP54_07535.
3. 3-Hydroxy-3-methyl-2-oxobutanoic acid <=> (R)-2,3-Dihydroxy-3-methylbutanoate. (R)-2,3-Dihydroxy-3-methylbutanoate + NADP+ <=> 3-Hydroxy-3-methyl-2-oxobutanoic acid + NADPH + H+ (R04440, EC 1.1.1.86). Catalysed by ketol-acid reductoisomerase: NYP54_07535.
Alternative to steps 2-3: (S)-2-Acetolactate => (R)-2,3-Dihydroxy-3-methylbutanoate. (R)-2,3-Dihydroxy-3-methylbutanoate + NADP+ <=> (S)-2-Acetolactate + NADPH + H+ (R04439, EC 1.1.1.86). Catalysed by ketol-acid reductoisomerase: NYP54_07535.
4. (R)-2,3-Dihydroxy-3-methylbutanoate <=> 3-Methyl-2-oxobutanoic acid. (R)-2,3-Dihydroxy-3-methylbutanoate <=> 3-Methyl-2-oxobutanoic acid + H2O (R04441, EC 4.2.1.9). Catalysed by dihydroxy-acid dehydratase: ilvD (NYP54_09145).
5. 3-Methyl-2-oxobutanoic acid <=> L-Valine. L-Valine + 2-Oxoglutarate <=> 3-Methyl-2-oxobutanoic acid + L-Glutamate (R01214, EC 2.6.1.42). Catalysed by branched-chain amino acid aminotransferase: NYP54_08305.
6. New starting compound: 2-Oxobutanoate <=> (S)-2-Aceto-2-hydroxybutanoate. Pyruvate + 2-Oxobutanoate <=> (S)-2-Aceto-2-hydroxybutanoate + CO2 (R08648, EC 2.2.1.6). Catalysed by acetolactate synthase I/II/III large subunit: ilvB; acetolactate synthase I/III small subunit: NYP54_09135.
7. (S)-2-Aceto-2-hydroxybutanoate <=> (R)-3-Hydroxy-3-methyl-2-oxopentanoate (R05069, EC 1.1.1.86). Catalysed by ketol-acid reductoisomerase: NYP54_07535.
8. (R)-3-Hydroxy-3-methyl-2-oxopentanoate <=> (R)-2,3-Dihydroxy-3-methylpentanoate. (R)-2,3-Dihydroxy-3-methylpentanoate + NADP+ <=> (R)-3-Hydroxy-3-methyl-2-oxopentanoate + NADPH + H+ (R05068, EC 1.1.1.86). Catalysed by ketol-acid reductoisomerase: NYP54_07535.
9. (R)-2,3-Dihydroxy-3-methylpentanoate <=> (S)-3-Methyl-2-oxopentanoic acid. (R)-2,3-Dihydroxy-3-methylpentanoate <=> (S)-3-Methyl-2-oxopentanoic acid + H2O (R05070, EC 4.2.1.9). Catalysed by dihydroxy-acid dehydratase: ilvD.
10. (S)-3-Methyl-2-oxopentanoic acid <=> L-Isoleucine. L-Isoleucine + 2-Oxoglutarate <=> (S)-3-Methyl-2-oxopentanoic acid + L-Glutamate (R02199, EC 2.6.1.42). Catalysed by branched-chain amino acid aminotransferase: NYP54_08305.

## Histidine biosynthesis, PRPP => histidine (module M00026, complete in this genome)
1. 5-Phospho-alpha-D-ribose 1-diphosphate <=> 1-(5-Phospho-D-ribosyl)-ATP. 1-(5-Phospho-D-ribosyl)-ATP + Diphosphate <=> ATP + 5-Phospho-alpha-D-ribose 1-diphosphate (R01071, EC 2.4.2.17). Catalysed by ATP phosphoribosyltransferase: hisG (NYP54_03040).
2. 1-(5-Phospho-D-ribosyl)-ATP <=> Phosphoribosyl-AMP. 1-(5-Phospho-D-ribosyl)-ATP + H2O <=> Phosphoribosyl-AMP + Diphosphate (R04035, EC 3.6.1.31). Catalysed by phosphoribosyl-AMP cyclohydrolase / phosphoribosyl-ATP pyrophosphohydrolase: hisIE (NYP54_02995).
3. Phosphoribosyl-AMP <=> 5-(5-Phospho-D-ribosylaminoformimino)-1-(5-phosphoribosyl)-imidazole-4-carboxamide. Phosphoribosyl-AMP + H2O <=> 5-(5-Phospho-D-ribosylaminoformimino)-1-(5-phosphoribosyl)-imidazole-4-carboxamide (R04037, EC 3.5.4.19). Catalysed by phosphoribosyl-AMP cyclohydrolase / phosphoribosyl-ATP pyrophosphohydrolase: hisIE.
4. 5-(5-Phospho-D-ribosylaminoformimino)-1-(5-phosphoribosyl)-imidazole-4-carboxamide <=> N-(5'-Phospho-D-1'-ribulosylformimino)-5-amino-1-(5''-phospho-D-ribosyl)-4-imidazolecarboxamide (R04640, EC 5.3.1.16). Catalysed by phosphoribosylformimino-5-aminoimidazole carboxamide ribotide isomerase: hisA (NYP54_03005).
5. N-(5'-Phospho-D-1'-ribulosylformimino)-5-amino-1-(5''-phospho-D-ribosyl)-4-imidazolecarboxamide <=> D-erythro-1-(Imidazol-4-yl)glycerol 3-phosphate. N-(5'-Phospho-D-1'-ribulosylformimino)-5-amino-1-(5''-phospho-D-ribosyl)-4-imidazolecarboxamide + L-Glutamine <=> D-erythro-1-(Imidazol-4-yl)glycerol 3-phosphate + 1-(5'-Phosphoribosyl)-5-amino-4-imidazolecarboxamide + L-Glutamate (R04558, EC 4.3.2.10). Catalysed by imidazole glycerol-phosphate synthase subunit HisF: hisF (NYP54_03000); imidazole glycerol-phosphate synthase subunit HisH: hisH (NYP54_03020).
6. D-erythro-1-(Imidazol-4-yl)glycerol 3-phosphate <=> 3-(Imidazol-4-yl)-2-oxopropyl phosphate. D-erythro-1-(Imidazol-4-yl)glycerol 3-phosphate <=> 3-(Imidazol-4-yl)-2-oxopropyl phosphate + H2O (R03457, EC 4.2.1.19). Catalysed by imidazoleglycerol-phosphate dehydratase / histidinol-phosphatase: hisB (NYP54_03025).
7. 3-(Imidazol-4-yl)-2-oxopropyl phosphate <=> L-Histidinol phosphate. L-Histidinol phosphate + 2-Oxoglutarate <=> 3-(Imidazol-4-yl)-2-oxopropyl phosphate + L-Glutamate (R03243, EC 2.6.1.9). Catalysed by histidinol-phosphate aminotransferase: hisC (NYP54_03030).
8. L-Histidinol phosphate <=> L-Histidinol. L-Histidinol phosphate + H2O <=> L-Histidinol + Orthophosphate (R03013, EC 3.1.3.15). Catalysed by imidazoleglycerol-phosphate dehydratase / histidinol-phosphatase: hisB.
9. L-Histidinol <=> L-Histidinal. L-Histidinol + NAD+ <=> L-Histidinal + NADH + H+ (R03012, EC 1.1.1.23). Catalysed by histidinol dehydrogenase: hisD (NYP54_03035).
10. L-Histidinal <=> L-Histidine. L-Histidinal + H2O + NAD+ <=> L-Histidine + NADH + H+ (R01163, EC 1.1.1.23). Catalysed by histidinol dehydrogenase: hisD.

## Ubiquinone biosynthesis, prokaryotes, chorismate (+ polyprenyl-PP) => ubiquinol (module M00117, complete in this genome)
1. Chorismate <=> 4-Hydroxybenzoate. 4-Hydroxybenzoate + Pyruvate <=> Chorismate (R01302, EC 4.1.3.40). Catalysed by chorismate lyase: NYP54_00350.
2. 4-Hydroxybenzoate + all-trans-Polyprenyl diphosphate <=> 4-Hydroxy-3-polyprenylbenzoate. all-trans-Polyprenyl diphosphate + 4-Hydroxybenzoate <=> 4-Hydroxy-3-polyprenylbenzoate + Diphosphate (R05000, EC 2.5.1.39). Catalysed by 4-hydroxybenzoate polyprenyltransferase: ubiA (NYP54_00345).
3. 4-Hydroxy-3-polyprenylbenzoate <=> 2-Polyprenylphenol. 2-Polyprenylphenol + CO2 <=> 4-Hydroxy-3-polyprenylbenzoate (R04985, EC 4.1.1.98). Catalysed by 4-hydroxy-3-polyprenylbenzoate decarboxylase: ubiD (NYP54_02795); flavin prenyltransferase: NYP54_02805.
4. 2-Polyprenylphenol <=> 2-Polyprenyl-6-hydroxyphenol. 2-Polyprenylphenol + NADPH + H+ + Oxygen <=> 2-Polyprenyl-6-hydroxyphenol + NADP+ + H2O (R08768, EC 1.14.13.240). Catalysed by 2-polyprenylphenol 6-hydroxylase: NYP54_10970.
5. 2-Polyprenyl-6-hydroxyphenol <=> 2-Polyprenyl-6-methoxyphenol. 2-Polyprenyl-6-hydroxyphenol + S-Adenosyl-L-methionine <=> 2-Polyprenyl-6-methoxyphenol + S-Adenosyl-L-homocysteine (R08769, EC 2.1.1.222). Catalysed by 2-polyprenyl-6-hydroxyphenyl methylase / 3-demethylubiquinone-9 3-methyltransferase: ubiG (NYP54_06345).
6. 2-Polyprenyl-6-methoxyphenol <=> 2-Methoxy-6-all-trans-polyprenyl-1,4-benzoquinol. 2-Polyprenyl-6-methoxyphenol + Oxygen <=> 2-Methoxy-6-all-trans-polyprenyl-1,4-benzoquinol + H2O (R12658, EC 1.14.13.-). Catalysed by 2-octaprenyl-6-methoxyphenol hydroxylase: NYP54_10965.
7. 2-Methoxy-6-all-trans-polyprenyl-1,4-benzoquinol <=> 5-Methoxy-2-methyl-3-(all-trans-polyprenyl)benzene-1,4-diol. S-Adenosyl-L-methionine + 2-Methoxy-6-all-trans-polyprenyl-1,4-benzoquinol <=> S-Adenosyl-L-homocysteine + 5-Methoxy-2-methyl-3-(all-trans-polyprenyl)benzene-1,4-diol (R09737, EC 2.1.1.201). Catalysed by demethylmenaquinone methyltransferase / 2-methoxy-6-polyprenyl-1,4-benzoquinol methylase: ubiE (NYP54_07770).
8. 5-Methoxy-2-methyl-3-(all-trans-polyprenyl)benzene-1,4-diol <=> 3-Demethylubiquinol. 5-Methoxy-2-methyl-3-(all-trans-polyprenyl)benzene-1,4-diol + Reduced acceptor + Oxygen <=> 3-Demethylubiquinol + Acceptor + H2O (R12067, EC 1.14.99.60). Catalysed by 3-demethoxyubiquinol 3-hydroxylase: coq7 (NYP54_09230).
9. 3-Demethylubiquinol <=> Ubiquinol. S-Adenosyl-L-methionine + 3-Demethylubiquinol <=> S-Adenosyl-L-homocysteine + Ubiquinol (R12657, EC 2.1.1.64). Catalysed by 2-polyprenyl-6-hydroxyphenyl methylase / 3-demethylubiquinone-9 3-methyltransferase: ubiG.

## Shikimate pathway, phosphoenolpyruvate + erythrose-4P => chorismate (module M00022, complete in this genome)
1. Phosphoenolpyruvate + D-Erythrose 4-phosphate <=> 2-Dehydro-3-deoxy-D-arabino-heptonate 7-phosphate. Phosphoenolpyruvate + D-Erythrose 4-phosphate + H2O <=> 2-Dehydro-3-deoxy-D-arabino-heptonate 7-phosphate + Orthophosphate (R01826, EC 2.5.1.54). Catalysed by 3-deoxy-7-phosphoheptulonate synthase: NYP54_10165.
2. 2-Dehydro-3-deoxy-D-arabino-heptonate 7-phosphate <=> 3-Dehydroquinate. 2-Dehydro-3-deoxy-D-arabino-heptonate 7-phosphate <=> 3-Dehydroquinate + Orthophosphate (R03083, EC 4.2.3.4). Catalysed by 3-dehydroquinate synthase: aroB (NYP54_09940).
3. 3-Dehydroquinate <=> 3-Dehydroshikimate. 3-Dehydroquinate <=> 3-Dehydroshikimate + H2O (R03084, EC 4.2.1.10). Catalysed by 3-dehydroquinate dehydratase II: aroQ (NYP54_07940).
4. 3-Dehydroshikimate <=> Shikimate. Shikimate + NADP+ <=> 3-Dehydroshikimate + NADPH + H+ (R02413, EC 1.1.1.25). Catalysed by shikimate dehydrogenase: aroE (NYP54_06895).
5. Shikimate <=> Shikimate 3-phosphate. ATP + Shikimate <=> ADP + Shikimate 3-phosphate (R02412, EC 2.7.1.71). Catalysed by shikimate kinase: aroK (NYP54_09935).
6. Shikimate 3-phosphate <=> 5-O-(1-Carboxyvinyl)-3-phosphoshikimate. Phosphoenolpyruvate + Shikimate 3-phosphate <=> Orthophosphate + 5-O-(1-Carboxyvinyl)-3-phosphoshikimate (R03460, EC 2.5.1.19). Catalysed by 3-phosphoshikimate 1-carboxyvinyltransferase: aroA (NYP54_10535).
7. 5-O-(1-Carboxyvinyl)-3-phosphoshikimate <=> Chorismate. 5-O-(1-Carboxyvinyl)-3-phosphoshikimate <=> Chorismate + Orthophosphate (R01714, EC 4.2.3.5). Catalysed by chorismate synthase: aroC (NYP54_07865).

## Tryptophan biosynthesis, chorismate => tryptophan (module M00023, complete in this genome)
1. Chorismate <=> Anthranilate. Chorismate + Ammonia <=> Anthranilate + Pyruvate + H2O (R00985, EC 4.1.3.27). Catalysed by anthranilate synthase component II: NYP54_03305; anthranilate synthase: NYP54_01070. Alternatively: Chorismate + L-Glutamine <=> Anthranilate + Pyruvate + L-Glutamate (R00986, EC 4.1.3.27). Catalysed by anthranilate synthase component II: NYP54_03305; anthranilate synthase: NYP54_01070.
2. Anthranilate <=> N-(5-Phospho-D-ribosyl)anthranilate. N-(5-Phospho-D-ribosyl)anthranilate + Diphosphate <=> Anthranilate + 5-Phospho-alpha-D-ribose 1-diphosphate (R01073, EC 2.4.2.18). Catalysed by anthranilate phosphoribosyltransferase: trpD (NYP54_10530).
3. N-(5-Phospho-D-ribosyl)anthranilate <=> 1-(2-Carboxyphenylamino)-1-deoxy-D-ribulose 5-phosphate (R03509, EC 5.3.1.24). Catalysed by phosphoribosylanthranilate isomerase: NYP54_06855.
4. 1-(2-Carboxyphenylamino)-1-deoxy-D-ribulose 5-phosphate <=> Indoleglycerol phosphate. 1-(2-Carboxyphenylamino)-1-deoxy-D-ribulose 5-phosphate <=> Indoleglycerol phosphate + CO2 + H2O (R03508, EC 4.1.1.48). Catalysed by indole-3-glycerol phosphate synthase: trpC (NYP54_05770).
5. Indoleglycerol phosphate <=> L-Tryptophan. L-Serine + Indoleglycerol phosphate <=> L-Tryptophan + D-Glyceraldehyde 3-phosphate + H2O (R02722, EC 4.2.1.20). Catalysed by tryptophan synthase alpha chain: trpA (NYP54_00765); tryptophan synthase beta chain: trpB (NYP54_00760).

## Threonine biosynthesis, aspartate => homoserine => threonine (module M00018, complete in this genome)
1. L-Aspartate <=> 4-Phospho-L-aspartate. ATP + L-Aspartate <=> ADP + 4-Phospho-L-aspartate (R00480, EC 2.7.2.4). Catalysed by aspartate kinase: lysC (NYP54_05760); bifunctional aspartokinase / homoserine dehydrogenase 1: thrA (NYP54_11200).
2. 4-Phospho-L-aspartate <=> L-Aspartate 4-semialdehyde. L-Aspartate 4-semialdehyde + Orthophosphate + NADP+ <=> 4-Phospho-L-aspartate + NADPH + H+ (R02291, EC 1.2.1.11). Catalysed by aspartate-semialdehyde dehydrogenase: asd (NYP54_10705).
3. L-Aspartate 4-semialdehyde <=> L-Homoserine. L-Homoserine + NAD+ <=> L-Aspartate 4-semialdehyde + NADH + H+ (R01773, EC 1.1.1.3). Catalysed by bifunctional aspartokinase / homoserine dehydrogenase 1: thrA. Alternatively: L-Homoserine + NADP+ <=> L-Aspartate 4-semialdehyde + NADPH + H+ (R01775, EC 1.1.1.3). Catalysed by bifunctional aspartokinase / homoserine dehydrogenase 1: thrA.
4. L-Homoserine <=> O-Phospho-L-homoserine. ATP + L-Homoserine <=> ADP + O-Phospho-L-homoserine (R01771, EC 2.7.1.39). Catalysed by homoserine kinase: NYP54_11210.
5. O-Phospho-L-homoserine <=> L-Threonine. O-Phospho-L-homoserine + H2O <=> L-Threonine + Orthophosphate (R01466, EC 4.2.3.1). Catalysed by threonine synthase: thrC (NYP54_09140), thrC (NYP54_11215).

## Pantothenate biosynthesis, valine/L-aspartate => pantothenate (module M00119, complete in this genome)
1. L-Valine <=> 3-Methyl-2-oxobutanoic acid. Reaction R01214 (NYP54_08305), as in step 5 of module M00019.
2. 3-Methyl-2-oxobutanoic acid <=> 2-Dehydropantoate. 5,10-Methylenetetrahydrofolate + 3-Methyl-2-oxobutanoic acid + H2O <=> Tetrahydrofolate + 2-Dehydropantoate (R01226, EC 2.1.2.11). Catalysed by 3-methyl-2-oxobutanoate hydroxymethyltransferase: panB (NYP54_06185).
3. 2-Dehydropantoate <=> (R)-Pantoate. (R)-Pantoate + NADP+ <=> 2-Dehydropantoate + NADPH + H+ (R02472, EC 1.1.1.169). Catalysed by 2-dehydropantoate 2-reductase: NYP54_05355; 2-dehydropantoate 2-reductase: NYP54_06180.
4. New starting compound: L-Aspartate <=> beta-Alanine. L-Aspartate <=> beta-Alanine + CO2 (R00489, EC 4.1.1.11). Catalysed by aspartate 1-decarboxylase: NYP54_06195.
5. (R)-Pantoate + beta-Alanine <=> Pantothenate. ATP + (R)-Pantoate + beta-Alanine <=> AMP + Diphosphate + Pantothenate (R02473, EC 6.3.2.1). Catalysed by pantoate--beta-alanine ligase: panC (NYP54_06190).

## Leucine biosynthesis, 2-oxoisovalerate => 2-oxoisocaproate (module M00432, complete in this genome)
1. 3-Methyl-2-oxobutanoic acid + Acetyl-CoA <=> alpha-Isopropylmalate. alpha-Isopropylmalate + CoA <=> Acetyl-CoA + 3-Methyl-2-oxobutanoic acid + H2O (R01213, EC 2.3.3.13). Catalysed by 2-isopropylmalate synthase: NYP54_08310.
2. alpha-Isopropylmalate <=> (2R,3S)-3-Isopropylmalate. alpha-Isopropylmalate <=> 2-Isopropylmaleate + H2O (R03968, EC 4.2.1.33). Catalysed by 3-isopropylmalate/(R)-2-methylmalate dehydratase large subunit: leuC (NYP54_08315); 3-isopropylmalate/(R)-2-methylmalate dehydratase small subunit: leuD (NYP54_08320). Then: (2R,3S)-3-Isopropylmalate <=> 2-Isopropylmaleate + H2O (R04001, EC 4.2.1.33). Catalysed by 3-isopropylmalate/(R)-2-methylmalate dehydratase large subunit: leuC; 3-isopropylmalate/(R)-2-methylmalate dehydratase small subunit: leuD.
3. (2R,3S)-3-Isopropylmalate => 4-Methyl-2-oxopentanoate. (2R,3S)-3-Isopropylmalate + NAD+ <=> (2S)-2-Isopropyl-3-oxosuccinate + NADH + H+ (R04426, EC 1.1.1.85). Catalysed by 3-isopropylmalate dehydrogenase: leuB (NYP54_08340). Then: 4-Methyl-2-oxopentanoate + CO2 <=> (2S)-2-Isopropyl-3-oxosuccinate (R01652). Non-enzymatic.

## Heme biosynthesis, plants and bacteria, glutamate => heme (module M00121, partly present)
1. L-Glutamate <=> L-Glutamyl-tRNA(Glu). tRNA(Glu) + L-Glutamate + ATP <=> L-Glutamyl-tRNA(Glu) + Diphosphate + AMP (R05578, EC 6.1.1.17). Catalysed by glutamyl-tRNA synthetase: gltX (NYP54_08690).
2. L-Glutamyl-tRNA(Glu) <=> (S)-4-Amino-5-oxopentanoate. L-Glutamyl-tRNA(Glu) + NADPH + H+ <=> (S)-4-Amino-5-oxopentanoate + tRNA(Glu) + NADP+ (R04109, EC 1.2.1.70). Catalysed by glutamyl-tRNA reductase: hemA (NYP54_06980).
3. (S)-4-Amino-5-oxopentanoate <=> 5-Aminolevulinate. 5-Aminolevulinate <=> (S)-4-Amino-5-oxopentanoate (R02272, EC 5.4.3.8). Catalysed by glutamate-1-semialdehyde 2,1-aminomutase: hemL (NYP54_03175).
4. 5-Aminolevulinate <=> Porphobilinogen. 2 5-Aminolevulinate <=> Porphobilinogen + 2 H2O (R00036, EC 4.2.1.24). Catalysed by porphobilinogen synthase: hemB (NYP54_11190).
5. Porphobilinogen <=> Hydroxymethylbilane. 4 Porphobilinogen + H2O <=> Hydroxymethylbilane + 4 Ammonia (R00084, EC 2.5.1.61). Catalysed by hydroxymethylbilane synthase: hemC (NYP54_07660).
6. Hydroxymethylbilane <=> Uroporphyrinogen III. Hydroxymethylbilane <=> Uroporphyrinogen III + H2O (R03165, EC 4.2.1.75). Catalysed by uroporphyrinogen-III synthase: NYP54_04775.
7. Uroporphyrinogen III <=> Coproporphyrinogen III. Uroporphyrinogen III <=> Coproporphyrinogen III + 4 CO2 (R03197, EC 4.1.1.37). Catalysed by uroporphyrinogen decarboxylase: hemE (NYP54_06265).
8. Coproporphyrinogen III <=> Protoporphyrinogen IX. Coproporphyrinogen III + Oxygen <=> Protoporphyrinogen IX + 2 CO2 + 2 H2O (R03220, EC 1.3.3.3). Catalysed by coproporphyrinogen III oxidase: hemF (NYP54_09210).
9. Protoporphyrinogen IX => Protoporphyrin. Reaction R03222 or R09489 or R12605. No gene is listed for this step.
10. Protoporphyrin <=> Heme. Protoporphyrin + Fe2+ <=> Heme + 2 H+ (R00310, EC 4.98.1.1). Catalysed by protoporphyrin/coproporphyrin ferrochelatase: hemH (NYP54_00560).

## Riboflavin biosynthesis, plants and bacteria, GTP => riboflavin/FMN/FAD (module M00125, partly present)
1. GTP <=> 2,5-Diamino-6-(5-phospho-D-ribosylamino)pyrimidin-4(3H)-one. GTP + 4 H2O <=> Formate + 2,5-Diamino-6-(5-phospho-D-ribosylamino)pyrimidin-4(3H)-one + 2 Orthophosphate (R00425, EC 3.5.4.25). Catalysed by GTP cyclohydrolase II: ribA (NYP54_01425); 3,4-dihydroxy 2-butanone 4-phosphate synthase / GTP cyclohydrolase II: ribB (NYP54_04560).
2. 2,5-Diamino-6-(5-phospho-D-ribosylamino)pyrimidin-4(3H)-one <=> 5-Amino-6-(5'-phosphoribosylamino)uracil. 2,5-Diamino-6-(5-phospho-D-ribosylamino)pyrimidin-4(3H)-one + H2O <=> 5-Amino-6-(5'-phosphoribosylamino)uracil + Ammonia (R03459, EC 3.5.4.26). Catalysed by diaminohydroxyphosphoribosylaminopyrimidine deaminase / 5-amino-6-(5-phosphoribosylamino)uracil reductase: ribD (NYP54_01435), ribD (NYP54_04570).
3. 5-Amino-6-(5'-phosphoribosylamino)uracil <=> 5-Amino-6-(5'-phospho-D-ribitylamino)uracil. 5-Amino-6-(5'-phospho-D-ribitylamino)uracil + NADP+ <=> 5-Amino-6-(5'-phosphoribosylamino)uracil + NADPH + H+ (R03458, EC 1.1.1.193). Catalysed by diaminohydroxyphosphoribosylaminopyrimidine deaminase / 5-amino-6-(5-phosphoribosylamino)uracil reductase: ribD.
4. 5-Amino-6-(5'-phospho-D-ribitylamino)uracil <=> 5-Amino-6-(1-D-ribitylamino)uracil. Reaction R07280. No gene is listed for this step.
5. New starting compound: D-Ribulose 5-phosphate <=> L-3,4-Dihydroxybutan-2-one 4-phosphate. D-Ribulose 5-phosphate <=> L-3,4-Dihydroxybutan-2-one 4-phosphate + Formate (R07281, EC 4.1.99.12). Catalysed by 3,4-dihydroxy 2-butanone 4-phosphate synthase / GTP cyclohydrolase II: ribB.
6. 5-Amino-6-(1-D-ribitylamino)uracil + L-3,4-Dihydroxybutan-2-one 4-phosphate <=> 6,7-Dimethyl-8-(D-ribityl)lumazine. 5-Amino-6-(1-D-ribitylamino)uracil + L-3,4-Dihydroxybutan-2-one 4-phosphate <=> 6,7-Dimethyl-8-(D-ribityl)lumazine + 2 H2O + Orthophosphate (R04457, EC 2.5.1.78). Catalysed by 6,7-dimethyl-8-ribityllumazine synthase: ribH (NYP54_04555).
7. 6,7-Dimethyl-8-(D-ribityl)lumazine <=> Riboflavin. 2 6,7-Dimethyl-8-(D-ribityl)lumazine <=> Riboflavin + 5-Amino-6-(1-D-ribitylamino)uracil (R00066, EC 2.5.1.9). Catalysed by riboflavin synthase: NYP54_04565.
8. Riboflavin <=> FMN. ATP + Riboflavin <=> ADP + FMN (R00549, EC 2.7.1.26). Catalysed by riboflavin kinase / FMN adenylyltransferase: ribF (NYP54_04525).
9. FMN <=> FAD. ATP + FMN <=> Diphosphate + FAD (R00161, EC 2.7.7.2). Catalysed by riboflavin kinase / FMN adenylyltransferase: ribF.

## C5 isoprenoid biosynthesis, non-mevalonate pathway (module M00096, partly present)
1. D-Glyceraldehyde 3-phosphate + Pyruvate <=> 1-Deoxy-D-xylulose 5-phosphate. Pyruvate + D-Glyceraldehyde 3-phosphate <=> 1-Deoxy-D-xylulose 5-phosphate + CO2 (R05636, EC 2.2.1.7). Catalysed by 1-deoxy-D-xylulose-5-phosphate synthase: dxs (NYP54_01830).
2. 1-Deoxy-D-xylulose 5-phosphate <=> 2-C-Methyl-D-erythritol 4-phosphate. 2-C-Methyl-D-erythritol 4-phosphate + NADP+ <=> 1-Deoxy-D-xylulose 5-phosphate + NADPH + H+ (R05688, EC 1.1.1.267). Catalysed by 1-deoxy-D-xylulose-5-phosphate reductoisomerase: ispC (NYP54_06515).
3. 2-C-Methyl-D-erythritol 4-phosphate <=> 4-(Cytidine 5'-diphospho)-2-C-methyl-D-erythritol. 2-C-Methyl-D-erythritol 4-phosphate + CTP <=> 4-(Cytidine 5'-diphospho)-2-C-methyl-D-erythritol + Diphosphate (R05633, EC 2.7.7.60). Catalysed by 2-C-methyl-D-erythritol 4-phosphate cytidylyltransferase: ispD (NYP54_00615).
4. 4-(Cytidine 5'-diphospho)-2-C-methyl-D-erythritol <=> 2-Phospho-4-(cytidine 5'-diphospho)-2-C-methyl-D-erythritol. 4-(Cytidine 5'-diphospho)-2-C-methyl-D-erythritol + ATP <=> 2-Phospho-4-(cytidine 5'-diphospho)-2-C-methyl-D-erythritol + ADP (R05634, EC 2.7.1.148). Catalysed by 4-diphosphocytidyl-2-C-methyl-D-erythritol kinase: ispE (NYP54_05370).
5. 2-Phospho-4-(cytidine 5'-diphospho)-2-C-methyl-D-erythritol <=> 2-C-Methyl-D-erythritol 2,4-cyclodiphosphate. 2-Phospho-4-(cytidine 5'-diphospho)-2-C-methyl-D-erythritol <=> 2-C-Methyl-D-erythritol 2,4-cyclodiphosphate + CMP (R05637, EC 4.6.1.12). Catalysed by 2-C-methyl-D-erythritol 2,4-cyclodiphosphate synthase: ispF (NYP54_06675).
6. 2-C-Methyl-D-erythritol 2,4-cyclodiphosphate <=> 1-Hydroxy-2-methyl-2-butenyl 4-diphosphate. 2-C-Methyl-D-erythritol 2,4-cyclodiphosphate + 2 Reduced ferredoxin <=> 1-Hydroxy-2-methyl-2-butenyl 4-diphosphate + H2O + 2 Oxidized ferredoxin (R08689, EC 1.17.7.1). Catalysed by (E)-4-hydroxy-3-methylbut-2-enyl-diphosphate synthase: ispG (NYP54_00310). Alternatively: 1-Hydroxy-2-methyl-2-butenyl 4-diphosphate + H2O + Oxidized flavodoxin <=> 2-C-Methyl-D-erythritol 2,4-cyclodiphosphate + Reduced flavodoxin (R10859, EC 1.17.7.3). Catalysed by (E)-4-hydroxy-3-methylbut-2-enyl-diphosphate synthase: ispG.
7. 1-Hydroxy-2-methyl-2-butenyl 4-diphosphate <=> Isopentenyl diphosphate. 1-Hydroxy-2-methyl-2-butenyl 4-diphosphate + 2 Reduced ferredoxin + 2 H+ <=> Isopentenyl diphosphate + 2 Oxidized ferredoxin + H2O (R05884, EC 1.17.7.4). Catalysed by 4-hydroxy-3-methylbut-2-en-1-yl diphosphate reductase: ispH (NYP54_04870).
8. Isopentenyl diphosphate <=> Dimethylallyl diphosphate. Reaction R01123. No gene is listed for this step.

## Lysine biosynthesis, DAP aminotransferase pathway, aspartate => lysine (module M00527, partly present)
1. L-Aspartate <=> 4-Phospho-L-aspartate. Reaction R00480 (lysC, thrA), as in step 1 of module M00018.
2. 4-Phospho-L-aspartate <=> L-Aspartate 4-semialdehyde. Reaction R02291 (asd), as in step 2 of module M00018.
3. L-Aspartate 4-semialdehyde <=> (2S,4S)-4-Hydroxy-2,3,4,5-tetrahydrodipicolinate. L-Aspartate 4-semialdehyde + Pyruvate <=> (2S,4S)-4-Hydroxy-2,3,4,5-tetrahydrodipicolinate + H2O (R10147, EC 4.3.3.7). Catalysed by 4-hydroxy-tetrahydrodipicolinate synthase: dapA (NYP54_05750).
4. (2S,4S)-4-Hydroxy-2,3,4,5-tetrahydrodipicolinate <=> 2,3,4,5-Tetrahydrodipicolinate. 2,3,4,5-Tetrahydrodipicolinate + NAD+ + H2O <=> (2S,4S)-4-Hydroxy-2,3,4,5-tetrahydrodipicolinate + NADH + H+ (R04198, EC 1.17.1.8). Catalysed by 4-hydroxy-tetrahydrodipicolinate reductase: NYP54_05755. Alternatively: 2,3,4,5-Tetrahydrodipicolinate + NADP+ + H2O <=> (2S,4S)-4-Hydroxy-2,3,4,5-tetrahydrodipicolinate + NADPH + H+ (R04199, EC 1.17.1.8). Catalysed by 4-hydroxy-tetrahydrodipicolinate reductase: NYP54_05755.
5. 2,3,4,5-Tetrahydrodipicolinate <=> LL-2,6-Diaminoheptanedioate. Reaction R07613. No gene is listed for this step.
6. LL-2,6-Diaminoheptanedioate <=> meso-2,6-Diaminoheptanedioate (R02735, EC 5.1.1.7). Catalysed by diaminopimelate epimerase: dapF (NYP54_05505).
7. meso-2,6-Diaminoheptanedioate <=> L-Lysine. meso-2,6-Diaminoheptanedioate <=> L-Lysine + CO2 (R00451, EC 4.1.1.20). Catalysed by diaminopimelate decarboxylase: NYP54_05740.

## Glyoxylate cycle (module M00012, partly present)
1. Acetyl-CoA + Oxaloacetate <=> Citrate. Citrate + CoA <=> Acetyl-CoA + H2O + Oxaloacetate (R00351, EC 2.3.3.1). Catalysed by citrate synthase: NYP54_05860.
2. Citrate <=> cis-Aconitate. Citrate <=> cis-Aconitate + H2O (R01325, EC 4.2.1.3). Catalysed by aconitate hydratase: acnA (NYP54_05250).
3. cis-Aconitate <=> Isocitrate. Isocitrate <=> cis-Aconitate + H2O (R01900, EC 4.2.1.3). Catalysed by aconitate hydratase: acnA.
4. Isocitrate <=> Glyoxylate. Reaction R00479. No gene is listed for this step.
5. Acetyl-CoA + Glyoxylate => (S)-Malate. Reaction R00472 or R00473 then R10612. No gene is listed for this step.
6. (S)-Malate <=> Oxaloacetate. (S)-Malate + NAD+ <=> Oxaloacetate + NADH + H+ (R00342, EC 1.1.1.37). Catalysed by malate dehydrogenase: NYP54_10585.

## Ornithine-ammonia cycle (module M00978, partly present)
1. Ammonia <=> L-Glutamine. ATP + L-Glutamate + Ammonia <=> ADP + Orthophosphate + L-Glutamine (R00253, EC 6.3.1.2). Catalysed by glutamine synthetase: glnA (NYP54_06480).
2. L-Glutamine <=> Carbamoyl phosphate. 2 ATP + L-Glutamine + HCO3- + H2O <=> 2 ADP + Orthophosphate + L-Glutamate + Carbamoyl phosphate (R00575, EC 6.3.5.5). Catalysed by carbamoyl-phosphate synthase large subunit: carB (NYP54_04635); carbamoyl-phosphate synthase small subunit: carA (NYP54_09785).
3. Carbamoyl phosphate <=> L-Citrulline. Reaction R01398. No gene is listed for this step.
4. L-Citrulline <=> N-(L-Arginino)succinate. ATP + L-Citrulline + L-Aspartate <=> AMP + Diphosphate + N-(L-Arginino)succinate (R01954, EC 6.3.4.5). Catalysed by argininosuccinate synthase: argG (NYP54_04615).
5. N-(L-Arginino)succinate <=> L-Arginine. N-(L-Arginino)succinate <=> Fumarate + L-Arginine (R01086, EC 4.3.2.1). Catalysed by argininosuccinate lyase: argH (NYP54_04580).
6. L-Arginine <=> CO2 + Ammonia. Reaction R13308. No gene is listed for this step.

## Phenylalanine biosynthesis, chorismate => phenylpyruvate => phenylalanine (module M00024, partly present)
1. Chorismate <=> Prephenate (R01715, EC 5.4.99.5). Catalysed by chorismate mutase / prephenate dehydrogenase: tyrA (NYP54_10575).
2. Prephenate <=> Phenylpyruvate. Prephenate <=> Phenylpyruvate + H2O + CO2 (R01373, EC 4.2.1.51, 4.2.1.91). Catalysed by cyclohexadienyl dehydratase: NYP54_07490; prephenate dehydratase: pheA (NYP54_00275).
3. Phenylpyruvate <=> L-Phenylalanine. L-Phenylalanine + 2-Oxoglutarate <=> Phenylpyruvate + L-Glutamate (R00694, EC 2.6.1.1, 2.6.1.9). Catalysed by aspartate aminotransferase: NYP54_01800, NYP54_09720; histidinol-phosphate aminotransferase: hisC.

## C10-C20 isoprenoid biosynthesis, bacteria (module M00364, partly present)
1. Dimethylallyl diphosphate + Isopentenyl diphosphate <=> Geranyl diphosphate. Dimethylallyl diphosphate + Isopentenyl diphosphate <=> Diphosphate + Geranyl diphosphate (R01658, EC 2.5.1.1). Catalysed by farnesyl diphosphate synthase: NYP54_01905.
2. Geranyl diphosphate + Isopentenyl diphosphate <=> trans,trans-Farnesyl diphosphate. Geranyl diphosphate + Isopentenyl diphosphate <=> Diphosphate + trans,trans-Farnesyl diphosphate (R02003, EC 2.5.1.10). Catalysed by farnesyl diphosphate synthase: NYP54_01905.
3. trans,trans-Farnesyl diphosphate + Isopentenyl diphosphate <=> Geranylgeranyl diphosphate. Reaction R02061. No gene is listed for this step.

## dTDP-L-Rha biosynthesis, Glc-1P => dTDP-L-Rha (module M00793, partly present)
1. D-Glucose 1-phosphate <=> dTDP-glucose. dTTP + D-Glucose 1-phosphate <=> Diphosphate + dTDP-glucose (R02328, EC 2.7.7.24). Catalysed by glucose-1-phosphate thymidylyltransferase: rfbA (NYP54_03800).
2. dTDP-glucose <=> dTDP-4-oxo-6-deoxy-D-glucose. dTDP-glucose <=> dTDP-4-oxo-6-deoxy-D-glucose + H2O (R06513, EC 4.2.1.46). Catalysed by dTDP-glucose 4,6-dehydratase: rfbB (NYP54_03795).
3. dTDP-4-oxo-6-deoxy-D-glucose <=> dTDP-4-dehydro-beta-L-rhamnose. Reaction R06514. No gene is listed for this step.
4. dTDP-4-dehydro-beta-L-rhamnose <=> dTDP-L-rhamnose. Reaction R02777. No gene is listed for this step.

## Further reactions
3-Oxo-OPC8-CoA <=> OPC6-CoA. OPC6-CoA + Acetyl-CoA <=> CoA + 3-Oxo-OPC8-CoA (R07891, EC 2.3.1.16). Catalysed by acetyl-CoA acyltransferase: NYP54_09250.
3-Oxo-OPC6-CoA <=> OPC4-CoA. OPC4-CoA + Acetyl-CoA <=> CoA + 3-Oxo-OPC6-CoA (R07895, EC 2.3.1.16). Catalysed by acetyl-CoA acyltransferase: NYP54_09250.
3-Oxo-OPC4-CoA <=> (+)-7-Isojasmonic acid CoA. (+)-7-Isojasmonic acid CoA + Acetyl-CoA <=> CoA + 3-Oxo-OPC4-CoA (R07899, EC 2.3.1.16). Catalysed by acetyl-CoA acyltransferase: NYP54_09250.
Acetyl-CoA <=> Acetoacetyl-CoA. 2 Acetyl-CoA <=> CoA + Acetoacetyl-CoA (R00238, EC 2.3.1.16). Catalysed by acetyl-CoA acyltransferase: NYP54_09250.
trans-Anhydromevalonate 5-phosphate <=> Isopentenyl phosphate. trans-Anhydromevalonate 5-phosphate <=> Isopentenyl phosphate + CO2 (R12895, EC 4.1.1.126). Catalysed by flavin prenyltransferase: NYP54_02805.
1,4-Dihydroxy-2-naphthoyl-CoA <=> 1,4-Dihydroxy-2-naphthoate. 1,4-Dihydroxy-2-naphthoyl-CoA + H2O <=> 1,4-Dihydroxy-2-naphthoate + CoA (R07262, EC 3.1.2.28). Catalysed by 1,4-dihydroxy-2-naphthoyl-CoA hydrolase: NYP54_00090.
2-Phosphoglycolate <=> Glycolate. 2-Phosphoglycolate + H2O <=> Glycolate + Orthophosphate (R01334, EC 3.1.3.18). Catalysed by phosphoglycolate phosphatase: NYP54_02625.
Hydrogen peroxide <=> Oxygen. 2 Hydrogen peroxide <=> Oxygen + 2 H2O (R00009, EC 1.11.1.6). Catalysed by catalase: NYP54_05590.
Glycine <=> L-Serine. 5,10-Methylenetetrahydrofolate + Glycine + H2O <=> Tetrahydrofolate + L-Serine (R00945, EC 2.1.2.1). Catalysed by glycine hydroxymethyltransferase: NYP54_09855.
Glycine <=> Ammonia. Glycine + Tetrahydrofolate + NAD+ <=> 5,10-Methylenetetrahydrofolate + Ammonia + CO2 + NADH + H+ (R01221, EC 1.4.1.27). Catalysed by glycine cleavage system P protein (glycine dehydrogenase) subunit 1: gcvPA (NYP54_02825); glycine cleavage system P protein (glycine dehydrogenase) subunit 2: gcvPB (NYP54_02820); dihydrolipoyl dehydrogenase: lpdA (NYP54_02850); glycine cleavage system T protein (aminomethyltransferase): gcvT (NYP54_02835); glycine cleavage system H protein: gcvH (NYP54_02830).
Demethylmenaquinol <=> Menaquinol. Demethylmenaquinol + S-Adenosyl-L-methionine <=> Menaquinol + S-Adenosyl-L-homocysteine (R09736, EC 2.1.1.163). Catalysed by demethylmenaquinone methyltransferase / 2-methoxy-6-polyprenyl-1,4-benzoquinol methylase: ubiE.
D-Fructose 6-phosphate <=> D-Mannose 6-phosphate. D-Mannose 6-phosphate <=> D-Fructose 6-phosphate (R00772, EC 5.3.1.8). Catalysed by mannose-1-phosphate guanylyltransferase / mannose-6-phosphate isomerase: NYP54_06225.
D-Mannose 6-phosphate <=> D-Mannose 1-phosphate (R01818, EC 5.4.2.8). Catalysed by phosphomannomutase / phosphoglucomutase: NYP54_03690.
D-Mannose 1-phosphate <=> GDP-mannose. GTP + D-Mannose 1-phosphate <=> Diphosphate + GDP-mannose (R00885, EC 2.7.7.13). Catalysed by mannose-1-phosphate guanylyltransferase / mannose-6-phosphate isomerase: NYP54_06225.
